Path2Models BMID000000141587: Glucosinolate biosynthesis
Organism: Corynebacterium diphtheriae (strain BH8)
3 reactions and 3 genes.
The model assigns no subsystems; reactions are grouped by the KEGG pathway of their KEGG reaction, so a group may be only a fragment of its pathway. Arrows are two-way because the pipeline did not curate directions.

1. L-Valine:2-oxoglutarate aminotransferase, EC 2.6.1.42, 2.6.1.6
   3-methyl-2-oxobutanoate + L-glutamate ⇌ L-valine zwitterion + 2-oxoglutarate  (intracellular)
   Genes: CDBH8_1622 or CDBH8_2117 or MetaCyc_GHAI_1659_MONOMER

2. L-Isoleucine:2-oxoglutarate aminotransferase, EC 2.6.1.42, 2.6.1.67
   2-oxoglutarate + L-isoleucine zwitterion ⇌ (S)-3-methyl-2-oxovalerate + L-glutamate  (intracellular)
   Genes: CDBH8_1622 or MetaCyc_GHAI_1659_MONOMER

3. L-Leucine:2-oxoglutarate aminotransferase, EC 2.6.1.42, 2.6.1.6, 2.6.1.67
   4-methyl-2-oxopentanoate + L-glutamate ⇌ L-leucine zwitterion + 2-oxoglutarate  (intracellular)
   Genes: CDBH8_1622 or MetaCyc_GHAI_1659_MONOMER

Genes: CDBH8_1622, CDBH8_2117, MetaCyc_GHAI_1659_MONOMER